One subsystem of 211110.3 (emmamglass/PATHGENN), a genome-scale metabolic model of Streptococcus agalactiae NEM316: 4 reactions and 8 genes.
The model file names no subsystems; reactions are grouped by the subsystem or pathway that their identifiers have in BiGG, VMH, KEGG or MetaCyc, so a group may be only a fragment of its pathway.
The model names genes by KEGG entries, such as std:SPPN_10495. These are probably homologs, not this organism's own genes.

1. primary_alcohol:NAD+ oxidoreductase, EC 1.1.1.1, 1.1.1.71
   1-Alcohol + NAD ⇌ RCHO + NADH + H+  (cytosol)
   Genes: std:SPPN_10495 or sag:SAG0428 or sag:SAG0053 or san:gbs0054

2. Probable Enoyl-Coa Hydratase/Isomerase, EC 4.2.1.-, 4.2.1.17, 4.2.1.55
   Crotonyl-CoA + H2O ⇌ (S)-3-Hydroxybutyryl-CoA  (cytosol)
   Genes: dex:HWD60_13890

3. Long-Chain-3-Hydroxyacyl-Coa Dehydrogenase, EC 1.1.1.211, 1.1.1.35
   (S)-3-Hydroxybutyryl-CoA + NAD ⇌ Acetoacetyl-CoA + NADH + H+  (cytosol)
   Genes: san:gbs1717

4. Acetyl-Coa C-Acyltransferase, Putative / 3-Ketoacyl-Coa Thiolase, Putative, EC 2.3.1.9
   2 Acetyl-CoA ⇌ CoA + Acetoacetyl-CoA  (cytosol)
   Genes: sag:SAG0466 or sagt:GBSCOH1_0450

Genes: std:SPPN_10495, sag:SAG0428, sag:SAG0053, san:gbs0054, san:gbs1717, dex:HWD60_13890, sag:SAG0466, sagt:GBSCOH1_0450

Subsystem: Fatty Acid Degradation